L-methionine degradation III in an organism or community that the file does not name
Subsystem of bin_055 (David-Lee86/min-com-choc), a genome-scale metabolic model of an organism or community that the file does not name. It holds 3 reactions and 6 genes.

- L-methionine + 3-phenyl-2-oxopropanoate ⇌ 4-(methylsulfanyl)-2-oxobutanoate + L-phenylalanine in the cytosol. methionine--phenylpyruvate transaminase, encoded by bin_055_contig40_24455_25819_-.
- H+ + 4-(methylsulfanyl)-2-oxobutanoate → 3-(methylsulfanyl)propanal + CO2 in the cytosol. decarboxylase, encoded by (bin_055_contig25_227960_229240_-) or (bin_055_contig25_229237_229650_-).
- 3-(methylsulfanyl)propanal + NADH + H+ → methionol + NAD+ in the cytosol. RXN-7706, encoded by (bin_055_contig16_102652_103590_-) or (bin_055_contig42_42405_43433_+) or (bin_055_contig4_244320_245384_-).